One subsystem of Cola (uditakankananonononono/mega27-02-virtual-cell), a genome-scale metabolic model of an organism or community that the file does not name: 8 reactions and 2 genes.
The model file names no subsystems; reactions are grouped by the subsystem or pathway that their identifiers have in BiGG, VMH, KEGG or MetaCyc, so a group may be only a fragment of its pathway.

1. NADH hydratase
   H2O + NADH -> (R)-NADHX  (cytosol)
   Genes: Echvi_3029 (can also be spontaneous)

2. NADHX epimerase
   Adenosine 5'-(3-{5-[(2S)-5-carbamoyl-2-hydroxy-3,4-dihydropyridin-1-yl]-5-deoxy-?-D-ribofuranosyl} dihydrogen diphosphate) <-> (R)-NADHX  (cytosol)
   Genes: Echvi_0073

3. NADH hydratase
   H2O + NADH -> Adenosine 5'-(3-{5-[(2S)-5-carbamoyl-2-hydroxy-3,4-dihydropyridin-1-yl]-5-deoxy-?-D-ribofuranosyl} dihydrogen diphosphate)  (cytosol)
   Genes: Echvi_3029 (can also be spontaneous)

4. NADHX dehydratase
   ADP + Adenosine 5'-(3-{5-[(2S)-5-carbamoyl-2-hydroxy-3,4-dihydropyridin-1-yl]-5-deoxy-?-D-ribofuranosyl} dihydrogen diphosphate) -> AMP + H+ + NADH + Phosphate  (cytosol)
   Genes: Echvi_0073

5. NADPH hydratase
   H2O + NADPH -> (R)-NADPHX  (cytosol)
   Genes: Echvi_3029 (can also be spontaneous)

6. NADPHX epimerase
   (R)-NADPHX <-> (S)-NADPHX  (cytosol)
   Genes: Echvi_0073

7. NADPHX dehydratase
   ADP + (S)-NADPHX -> AMP + H+ + NADPH + Phosphate  (cytosol)
   Genes: Echvi_0073

8. NADPH hydratase
   H2O + NADPH -> (S)-NADPHX  (cytosol)
   Genes: Echvi_3029 (can also be spontaneous)

Genes: Echvi_3029, Echvi_0073

Subsystem: Metabolite Repair